# Fatty acid metabolism - Eulemur rufifrons (Bennett's brown lemur) (part 2 of 2)
KEGG pathway eruf01212
Organism: Eulemur rufifrons (Bennett's brown lemur) (Eukaryotes > Animals > Mammals > Primates)
The steps and any description are KEGG's general ones. This genome's genes are matched to them by orthology.
Only part of this genome's gene assignments is listed here.

## beta-Oxidation (module M00087, complete in this genome)
Step 24: 3-Oxohexanoyl-CoA <=> Butanoyl-CoA + Acetyl-CoA. Acetyl-CoA + Butanoyl-CoA <=> CoA + 3-Oxohexanoyl-CoA (R01177, EC 2.3.1.16, 2.3.1.9). Catalysed by acetyl-CoA C-acetyltransferase: ACAT1 (138385144), ACAT2 (138395178); acetyl-CoA acyltransferase 2: ACAA2; acetyl-CoA acyltransferase: HADHB; acetyl-CoA acyltransferase 1: ACAA1.
Step 25: Butanoyl-CoA <=> Crotonoyl-CoA. Butanoyl-CoA + FAD <=> FADH2 + Crotonoyl-CoA (R01175, EC 1.3.3.6, 1.3.8.1, 1.3.8.7). Catalysed by acyl-CoA oxidase: ACOX1, ACOX3; butyryl-CoA dehydrogenase: ACADS; acyl-CoA dehydrogenase: ACADM; short-chain 2-methylacyl-CoA dehydrogenase: ACADSB.
Step 26: Crotonoyl-CoA <=> (S)-3-Hydroxybutanoyl-CoA. (S)-3-Hydroxybutanoyl-CoA <=> Crotonoyl-CoA + H2O (R03026, EC 4.2.1.17). Catalysed by enoyl-CoA hydratase: ECHS1; enoyl-CoA hydratase / 3-hydroxyacyl-CoA dehydrogenase / 3,2-trans-enoyl-CoA isomerase: EHHADH; enoyl-CoA hydratase / long-chain 3-hydroxyacyl-CoA dehydrogenase: HADHA.
Step 27: (S)-3-Hydroxybutanoyl-CoA <=> Acetoacetyl-CoA. (S)-3-Hydroxybutanoyl-CoA + NAD+ <=> Acetoacetyl-CoA + NADH + H+ (R01975, EC 1.1.1.35). Catalysed by 3-hydroxyacyl-CoA dehydrogenase: HADH; enoyl-CoA hydratase / 3-hydroxyacyl-CoA dehydrogenase / 3,2-trans-enoyl-CoA isomerase: EHHADH.
Step 28: Acetoacetyl-CoA <=> Acetyl-CoA. 2 Acetyl-CoA <=> CoA + Acetoacetyl-CoA (R00238, EC 2.3.1.16, 2.3.1.9). Catalysed by acetyl-CoA C-acetyltransferase: ACAT1, ACAT2; acetyl-CoA acyltransferase 2: ACAA2; acetyl-CoA acyltransferase: HADHB; acetyl-CoA acyltransferase 1: ACAA1.

## Fatty acid elongation in mitochondria (module M00085, complete in this genome)
Step 1: Acyl-CoA + Acetyl-CoA => 3-Oxoacyl-CoA. Acyl-CoA + Acetyl-CoA <=> CoA + 3-Oxoacyl-CoA (R00391, EC 2.3.1.16). Catalysed by acetyl-CoA acyltransferase 2: ACAA2; acetyl-CoA acyltransferase: HADHB.
Step 2: 3-Oxoacyl-CoA => (3S)-3-Hydroxyacyl-CoA. (3S)-3-Hydroxyacyl-CoA + NAD+ <=> 3-Oxoacyl-CoA + NADH + H+ (R01778, EC 1.1.1.211, 1.1.1.35). Catalysed by 3-hydroxyacyl-CoA dehydrogenase: HADH; enoyl-CoA hydratase / long-chain 3-hydroxyacyl-CoA dehydrogenase: HADHA.
Step 3: (3S)-3-Hydroxyacyl-CoA => trans-2,3-Dehydroacyl-CoA. (3S)-3-Hydroxyacyl-CoA <=> trans-2,3-Dehydroacyl-CoA + H2O (R02685, EC 4.2.1.17). Catalysed by enoyl-CoA hydratase: ECHS1; enoyl-CoA hydratase / long-chain 3-hydroxyacyl-CoA dehydrogenase: HADHA.
Step 4: trans-2,3-Dehydroacyl-CoA => Acyl-CoA. Acyl-CoA + NADP+ <=> trans-2,3-Dehydroacyl-CoA + NADPH + H+ (R07162, EC 1.3.1.38). Catalysed by mitochondrial enoyl-[acyl-carrier protein] reductase / trans-2-enoyl-CoA reductase: MECR.
Step 5: From the substrate of step 1: Butanoyl-CoA + Acetyl-CoA <=> 3-Oxohexanoyl-CoA. Reaction R01177 (ACAT1, ACAT2, ACAA2, HADHB, ACAA1), as in step 24 of module M00087.
Step 6: 3-Oxohexanoyl-CoA <=> (S)-Hydroxyhexanoyl-CoA. Reaction R04748 (HADH, EHHADH, HADHA), as in step 23 of module M00087.
Step 7: (S)-Hydroxyhexanoyl-CoA <=> trans-Hex-2-enoyl-CoA. Reaction R04749 (ECHS1, EHHADH, HADHA), as in step 22 of module M00087.
Step 8: trans-Hex-2-enoyl-CoA => Hexanoyl-CoA. trans-Hex-2-enoyl-CoA + NADPH + H+ <=> Hexanoyl-CoA + NADP+ (R06985, EC 1.3.1.38). Catalysed by mitochondrial enoyl-[acyl-carrier protein] reductase / trans-2-enoyl-CoA reductase: MECR.
Step 9: Hexanoyl-CoA + Acetyl-CoA <=> 3-Oxooctanoyl-CoA. Reaction R04747 (ACAA2, HADHB, ACAA1), as in step 20 of module M00087.
Step 10: 3-Oxooctanoyl-CoA <=> (S)-3-Hydroxyoctanoyl-CoA. Reaction R04745 (HADH, EHHADH, HADHA), as in step 19 of module M00087.
Step 11: (S)-3-Hydroxyoctanoyl-CoA <=> trans-Oct-2-enoyl-CoA. Reaction R04746 (ECHS1, EHHADH, HADHA), as in step 18 of module M00087.
Step 12: trans-Oct-2-enoyl-CoA => Octanoyl-CoA. Octanoyl-CoA + NADP+ <=> trans-Oct-2-enoyl-CoA + NADPH + H+ (R03776, EC 1.3.1.38). Catalysed by mitochondrial enoyl-[acyl-carrier protein] reductase / trans-2-enoyl-CoA reductase: MECR.
Step 13: Octanoyl-CoA + Acetyl-CoA <=> 3-Oxodecanoyl-CoA. Reaction R03778 (ACAA2, HADHB, ACAA1), as in step 16 of module M00087.
Step 14: 3-Oxodecanoyl-CoA <=> (S)-Hydroxydecanoyl-CoA. Reaction R04743 (HADH, EHHADH, HADHA), as in step 15 of module M00087.
Step 15: (S)-Hydroxydecanoyl-CoA <=> trans-Dec-2-enoyl-CoA. Reaction R04744 (ECHS1, EHHADH, HADHA), as in step 14 of module M00087.
Step 16: trans-Dec-2-enoyl-CoA => Decanoyl-CoA. Decanoyl-CoA + NADP+ <=> trans-Dec-2-enoyl-CoA + NADPH + H+ (R04753, EC 1.3.1.38). Catalysed by mitochondrial enoyl-[acyl-carrier protein] reductase / trans-2-enoyl-CoA reductase: MECR.
Step 17: Decanoyl-CoA + Acetyl-CoA <=> 3-Oxododecanoyl-CoA. Reaction R04742 (ACAA2, HADHB, ACAA1), as in step 12 of module M00087.
Step 18: 3-Oxododecanoyl-CoA <=> (S)-3-Hydroxydodecanoyl-CoA. Reaction R04741 (HADH, EHHADH, HADHA), as in step 11 of module M00087.
Step 19: (S)-3-Hydroxydodecanoyl-CoA <=> 2-trans-Dodecenoyl-CoA. Reaction R04170 (ECHS1, EHHADH, HADHA), as in step 10 of module M00087.
Step 20: 2-trans-Dodecenoyl-CoA => Lauroyl-CoA. Lauroyl-CoA + NADP+ <=> 2-trans-Dodecenoyl-CoA + NADPH + H+ (R03856, EC 1.3.1.38). Catalysed by mitochondrial enoyl-[acyl-carrier protein] reductase / trans-2-enoyl-CoA reductase: MECR.
Step 21: Lauroyl-CoA + Acetyl-CoA <=> 3-Oxotetradecanoyl-CoA. Reaction R03858 (ACAA2, HADHB, ACAA1), as in step 8 of module M00087.
Step 22: 3-Oxotetradecanoyl-CoA <=> (S)-3-Hydroxytetradecanoyl-CoA. Reaction R04739 (HADH, EHHADH, HADHA), as in step 7 of module M00087.
Step 23: (S)-3-Hydroxytetradecanoyl-CoA <=> trans-Tetradec-2-enoyl-CoA. Reaction R04740 (ECHS1, EHHADH, HADHA), as in step 6 of module M00087.
Step 24: trans-Tetradec-2-enoyl-CoA => Tetradecanoyl-CoA. Tetradecanoyl-CoA + NADP+ <=> trans-Tetradec-2-enoyl-CoA + NADPH + H+ (R03989, EC 1.3.1.38). Catalysed by mitochondrial enoyl-[acyl-carrier protein] reductase / trans-2-enoyl-CoA reductase: MECR.
Step 25: Tetradecanoyl-CoA + Acetyl-CoA <=> 3-Oxopalmitoyl-CoA. Reaction R03991 (ACAA2, HADHB, ACAA1), as in step 4 of module M00087.
Step 26: 3-Oxopalmitoyl-CoA <=> (S)-3-Hydroxyhexadecanoyl-CoA. Reaction R04737 (HADH, EHHADH, HADHA), as in step 3 of module M00087.
Step 27: (S)-3-Hydroxyhexadecanoyl-CoA <=> trans-Hexadec-2-enoyl-CoA. Reaction R04738 (ECHS1, EHHADH, HADHA), as in step 2 of module M00087.
Step 28: trans-Hexadec-2-enoyl-CoA => Palmitoyl-CoA. Palmitoyl-CoA + NADP+ <=> trans-Hexadec-2-enoyl-CoA + NADPH + H+ (R01278, EC 1.3.1.38). Catalysed by mitochondrial enoyl-[acyl-carrier protein] reductase / trans-2-enoyl-CoA reductase: MECR.

## beta-Oxidation, peroxisome, VLCFA (module M00861, complete in this genome)
Step 1: (6Z,9Z,12Z,15Z,18Z,21Z)-Tetracosahexaenoyl-CoA => (2E,6Z,9Z,12Z,15Z,18Z,21Z)-Tetracosaheptaenoyl-CoA. (6Z,9Z,12Z,15Z,18Z,21Z)-Tetracosahexaenoyl-CoA + Oxygen <=> (2E,6Z,9Z,12Z,15Z,18Z,21Z)-Tetracosaheptaenoyl-CoA + Hydrogen peroxide (R07934, EC 1.3.3.6). Catalysed by acyl-CoA oxidase: ACOX1, ACOX3.
Step 2: (2E,6Z,9Z,12Z,15Z,18Z,21Z)-Tetracosaheptaenoyl-CoA => (3R,6Z,9Z,12Z,15Z,18Z,21Z)-3-Hydroxytetracosahexaenoyl-CoA. (3R,6Z,9Z,12Z,15Z,18Z,21Z)-3-Hydroxytetracosahexaenoyl-CoA <=> (2E,6Z,9Z,12Z,15Z,18Z,21Z)-Tetracosaheptaenoyl-CoA + H2O (R07935, EC 4.2.1.119). Catalysed by (3R)-3-hydroxyacyl-CoA dehydrogenase / 3a,7a,12a-trihydroxy-5b-cholest-24-enoyl-CoA hydratase / enoyl-CoA hydratase 2: HSD17B4 (138398355).
Step 3: (3R,6Z,9Z,12Z,15Z,18Z,21Z)-3-Hydroxytetracosahexaenoyl-CoA => (6Z,9Z,12Z,15Z,18Z,21Z)-3-Oxotetracosahexaenoyl-CoA. (3R,6Z,9Z,12Z,15Z,18Z,21Z)-3-Hydroxytetracosahexaenoyl-CoA + NAD+ <=> (6Z,9Z,12Z,15Z,18Z,21Z)-3-Oxotetracosahexaenoyl-CoA + NADH + H+ (R07936, EC 1.1.1.-). Catalysed by (3R)-3-hydroxyacyl-CoA dehydrogenase / 3a,7a,12a-trihydroxy-5b-cholest-24-enoyl-CoA hydratase / enoyl-CoA hydratase 2: HSD17B4.
Step 4: (6Z,9Z,12Z,15Z,18Z,21Z)-3-Oxotetracosahexaenoyl-CoA => (4Z,7Z,10Z,13Z,16Z,19Z)-Docosahexaenoyl-CoA. (4Z,7Z,10Z,13Z,16Z,19Z)-Docosahexaenoyl-CoA + Acetyl-CoA <=> CoA + (6Z,9Z,12Z,15Z,18Z,21Z)-3-Oxotetracosahexaenoyl-CoA (R07937, EC 2.3.1.16, 2.3.1.176). Catalysed by acetyl-CoA acyltransferase 1: ACAA1; sterol carrier protein 2: SCP2 (138390646).
Step 5: New starting compound: (6Z,9Z,12Z,15Z,18Z)-Tetracosapentaenoyl-CoA => (2E,6Z,9Z,12Z,15Z,18Z)-Tetracosahexaenoyl-CoA. (6Z,9Z,12Z,15Z,18Z)-Tetracosapentaenoyl-CoA + Oxygen <=> (2E,6Z,9Z,12Z,15Z,18Z)-Tetracosahexaenoyl-CoA + Hydrogen peroxide (R07950, EC 1.3.3.6). Catalysed by acyl-CoA oxidase: ACOX1, ACOX3.
Step 6: (2E,6Z,9Z,12Z,15Z,18Z)-Tetracosahexaenoyl-CoA => (3R,6Z,9Z,12Z,15Z,18Z)-3-Hydroxytetracosapentaenoyl-CoA. (3R,6Z,9Z,12Z,15Z,18Z)-3-Hydroxytetracosapentaenoyl-CoA <=> (2E,6Z,9Z,12Z,15Z,18Z)-Tetracosahexaenoyl-CoA + H2O (R07951, EC 4.2.1.119). Catalysed by (3R)-3-hydroxyacyl-CoA dehydrogenase / 3a,7a,12a-trihydroxy-5b-cholest-24-enoyl-CoA hydratase / enoyl-CoA hydratase 2: HSD17B4.
Step 7: (3R,6Z,9Z,12Z,15Z,18Z)-3-Hydroxytetracosapentaenoyl-CoA => (6Z,9Z,12Z,15Z,18Z)-3-Oxotetracosapentaenoyl-CoA. (3R,6Z,9Z,12Z,15Z,18Z)-3-Hydroxytetracosapentaenoyl-CoA + NAD+ <=> (6Z,9Z,12Z,15Z,18Z)-3-Oxotetracosapentaenoyl-CoA + NADH + H+ (R07952, EC 1.1.1.-). Catalysed by (3R)-3-hydroxyacyl-CoA dehydrogenase / 3a,7a,12a-trihydroxy-5b-cholest-24-enoyl-CoA hydratase / enoyl-CoA hydratase 2: HSD17B4.
Step 8: (6Z,9Z,12Z,15Z,18Z)-3-Oxotetracosapentaenoyl-CoA => (4Z,7Z,10Z,13Z,16Z)-Docosapentaenoyl-CoA. (4Z,7Z,10Z,13Z,16Z)-Docosapentaenoyl-CoA + Acetyl-CoA <=> CoA + (6Z,9Z,12Z,15Z,18Z)-3-Oxotetracosapentaenoyl-CoA (R07953, EC 2.3.1.16, 2.3.1.176). Catalysed by acetyl-CoA acyltransferase 1: ACAA1; sterol carrier protein 2: SCP2.

## Fatty acid biosynthesis, initiation (module M00082, complete in this genome)
Step 1: Acetyl-CoA => Malonyl-CoA. ATP + Acetyl-CoA + HCO3- <=> ADP + Orthophosphate + Malonyl-CoA (R00742, EC 6.4.1.2). Catalysed by acetyl-CoA carboxylase / biotin carboxylase 1: ACACA (138392040).
Step 2: Malonyl-CoA => Malonyl-[acyl-carrier protein]. Malonyl-CoA + Acyl-carrier protein <=> CoA + Malonyl-[acyl-carrier protein] (R01626, EC 2.3.1.85). Catalysed by fatty acid synthase, animal type: FASN.
Step 3: From the substrate of step 1: Acetyl-CoA => Acetyl-[acyl-carrier protein]. Acetyl-CoA + Acyl-carrier protein <=> CoA + Acetyl-[acyl-carrier protein] (R01624, EC 2.3.1.85). Catalysed by fatty acid synthase, animal type: FASN.
Step 4: Acetyl-[acyl-carrier protein] + Malonyl-[acyl-carrier protein] => Acetoacetyl-[acp]. Reaction R04355 (FASN, OXSM), as in step 1 of module M00083.

## Further reactions
Hexadecanoic acid => Palmitoyl-CoA. ATP + Hexadecanoic acid + CoA <=> AMP + Palmitoyl-CoA + Diphosphate (R01280, EC 6.2.1.3). Catalysed by long-chain-fatty-acid---CoA ligase: ACSL5 (138376256), ACSL4 (138378619), ACSL3 (138382055), ACSL6 (138393018), ACSL1 (138398629); long-chain-fatty-acid---CoA ligase: ACSBG1 (138391580), ACSBG2 (138401464).
Hexadecanoyl-[acp] => Hexadecanoic acid. Hexadecanoyl-[acp] + H2O <=> Acyl-carrier protein + Hexadecanoic acid (R01706, EC 2.3.1.85). Catalysed by fatty acid synthase, animal type: FASN.
Hexadecanoyl-[acp] => 3-Oxostearoyl-[acp]. Hexadecanoyl-[acp] + Malonyl-[acyl-carrier protein] <=> 3-Oxostearoyl-[acp] + Acyl-carrier protein + CO2 (R07762, EC 2.3.1.179, 2.3.1.199). Catalysed by 3-oxoacyl-[acyl-carrier-protein] synthase II: OXSM; elongation of very long chain fatty acids protein 6: ELOVL6 (138375526).
Palmitoyl-CoA => Hexadecanoic acid. Palmitoyl-CoA + H2O <=> CoA + Hexadecanoic acid (R01274, EC 3.1.2.22). Catalysed by palmitoyl-protein thioesterase: PPT1 (138389414), PPT2 (138395636).
Palmitoyl-CoA => 3-Oxostearoyl-CoA. Malonyl-CoA + Palmitoyl-CoA <=> 3-Oxostearoyl-CoA + CoA + CO2 (R07758, EC 2.3.1.199). Catalysed by elongation of very long chain fatty acids protein 6: ELOVL6.
3-Oxostearoyl-CoA => 3-Hydroxyoctadecanoyl-CoA. 3-Oxostearoyl-CoA + NADPH + H+ <=> 3-Hydroxyoctadecanoyl-CoA + NADP+ (R07759, EC 1.1.1.330). Catalysed by 17beta-estradiol 17-dehydrogenase / very-long-chain 3-oxoacyl-CoA reductase: HSD17B12 (138384356).
3-Hydroxyoctadecanoyl-CoA => (2E)-Octadecenoyl-CoA. 3-Hydroxyoctadecanoyl-CoA <=> (2E)-Octadecenoyl-CoA + H2O (R07760, EC 4.2.1.134). Catalysed by very-long-chain (3R)-3-hydroxyacyl-CoA dehydratase: HACD1 (138375296), HACD3 (138375320), HACD2 (138386348), HACD4 (138387303).
(2E)-Octadecenoyl-CoA => Stearoyl-CoA. (2E)-Octadecenoyl-CoA + NADPH + H+ <=> Stearoyl-CoA + NADP+ (R07761, EC 1.3.1.93). Catalysed by very-long-chain enoyl-CoA reductase: TECR (138389103).
Links Stearoyl-CoA and Oleoyl-CoA. Stearoyl-CoA + 2 Ferrocytochrome b5 + Oxygen + 2 H+ <=> Oleoyl-CoA + 2 Ferricytochrome b5 + 2 H2O (R02222, EC 1.14.19.1). Catalysed by stearoyl-CoA desaturase (Delta-9 desaturase): SCD (138376324), SCD5 (138393982).
Linoleoyl-CoA => gamma-Linolenoyl-CoA. Linoleoyl-CoA + 2 Ferrocytochrome b5 + Oxygen + 2 H+ <=> gamma-Linolenoyl-CoA + 2 Ferricytochrome b5 + 2 H2O (R03814, EC 1.14.19.3). Catalysed by acyl-CoA 6-desaturase (Delta-6 desaturase): FADS2 (138384575).
(9Z,12Z,15Z)-Octadecatrienoyl-CoA => (6Z,9Z,12Z,15Z)-Octadecatetraenoyl-CoA. (9Z,12Z,15Z)-Octadecatrienoyl-CoA + 2 Ferrocytochrome b5 + Oxygen + 2 H+ <=> (6Z,9Z,12Z,15Z)-Octadecatetraenoyl-CoA + 2 Ferricytochrome b5 + 2 H2O (R07933, EC 1.14.19.3). Catalysed by acyl-CoA 6-desaturase (Delta-6 desaturase): FADS2.
Oleoyl-CoA => (6Z,9Z)-Octadecadienoyl-CoA. Oleoyl-CoA + 2 Ferrocytochrome b5 + Oxygen + 2 H+ <=> (6Z,9Z)-Octadecadienoyl-CoA + 2 Ferricytochrome b5 + 2 H2O (R12167, EC 1.14.19.3). Catalysed by acyl-CoA 6-desaturase (Delta-6 desaturase): FADS2.
L-Palmitoylcarnitine => Palmitoyl-CoA. Palmitoyl-CoA + L-Carnitine <=> CoA + L-Palmitoylcarnitine (R01923, EC 2.3.1.21). Catalysed by carnitine O-palmitoyltransferase 1, liver isoform: CPT1A (138385392); carnitine O-palmitoyltransferase 2: CPT2 (138389532); carnitine O-palmitoyltransferase 1, muscle isoform: CPT1B (138396238); carnitine O-palmitoyltransferase 1, brain isoform: CPT1C (138374667).
(9Z,12Z,15Z,18Z,21Z)-Tetracosapentaenoyl-CoA => (6Z,9Z,12Z,15Z,18Z,21Z)-Tetracosahexaenoyl-CoA. (9Z,12Z,15Z,18Z,21Z)-Tetracosapentaenoyl-CoA + 2 Ferrocytochrome b5 + Oxygen + 2 H+ <=> (6Z,9Z,12Z,15Z,18Z,21Z)-Tetracosahexaenoyl-CoA + 2 Ferricytochrome b5 + 2 H2O (R11110, EC 1.14.19.3). Catalysed by acyl-CoA 6-desaturase (Delta-6 desaturase): FADS2.
(9Z,12Z,15Z,18Z)-Tetracosatetraenoyl-CoA => (6Z,9Z,12Z,15Z,18Z)-Tetracosapentaenoyl-CoA. (9Z,12Z,15Z,18Z)-Tetracosatetraenoyl-CoA + 2 Ferrocytochrome b5 + Oxygen + 2 H+ <=> (6Z,9Z,12Z,15Z,18Z)-Tetracosapentaenoyl-CoA + 2 Ferricytochrome b5 + 2 H2O (R11111, EC 1.14.19.3). Catalysed by acyl-CoA 6-desaturase (Delta-6 desaturase): FADS2.
Icosenoyl-CoA => (8Z,11Z)-Icosadienoyl-CoA. Icosenoyl-CoA + 2 Ferrocytochrome b5 + Oxygen + 2 H+ <=> (8Z,11Z)-Icosadienoyl-CoA + 2 Ferricytochrome b5 + 2 H2O (R12168, EC 1.14.19.3). Catalysed by acyl-CoA 6-desaturase (Delta-6 desaturase): FADS2.
(8Z,11Z)-Icosadienoyl-CoA => (5Z,8Z,11Z)-Icosatrienoyl-CoA. (8Z,11Z)-Icosadienoyl-CoA + 2 Ferrocytochrome b5 + Oxygen + 2 H+ <=> (5Z,8Z,11Z)-Icosatrienoyl-CoA + 2 Ferricytochrome b5 + 2 H2O (R12169, EC 1.14.19.44). Catalysed by acyl-CoA (8-3)-desaturase (Delta-5 desaturase): FADS1 (138385306).
(11Z,14Z,17Z)-Icosatrienoyl-CoA => (8Z,11Z,14Z,17Z)-Icosatetraenoyl-CoA. (11Z,14Z,17Z)-Icosatrienoyl-CoA + 2 Ferrocytochrome b5 + Oxygen + 2 H+ <=> (8Z,11Z,14Z,17Z)-Icosatetraenoyl-CoA + 2 Ferricytochrome b5 + 2 H2O (R12170, EC 1.14.19.3). Catalysed by acyl-CoA 6-desaturase (Delta-6 desaturase): FADS2.
(8Z,11Z,14Z,17Z)-Icosatetraenoyl-CoA => (5Z,8Z,11Z,14Z,17Z)-Icosapentaenoyl-CoA. (8Z,11Z,14Z,17Z)-Icosatetraenoyl-CoA + 2 Ferrocytochrome b5 + Oxygen + 2 H+ <=> (5Z,8Z,11Z,14Z,17Z)-Icosapentaenoyl-CoA + 2 Ferricytochrome b5 + 2 H2O (R11060, EC 1.14.19.44). Catalysed by acyl-CoA (8-3)-desaturase (Delta-5 desaturase): FADS1.
(11Z,14Z)-Icosadienoyl-CoA => 8,11,14-Eicosatrienoyl-CoA. (11Z,14Z)-Icosadienoyl-CoA + 2 Ferrocytochrome b5 + Oxygen + 2 H+ <=> 8,11,14-Eicosatrienoyl-CoA + 2 Ferricytochrome b5 + 2 H2O (R12171, EC 1.14.19.3). Catalysed by acyl-CoA 6-desaturase (Delta-6 desaturase): FADS2.
8,11,14-Eicosatrienoyl-CoA => Arachidonyl-CoA. 8,11,14-Eicosatrienoyl-CoA + 2 Ferrocytochrome b5 + Oxygen + 2 H+ <=> Arachidonyl-CoA + 2 Ferricytochrome b5 + 2 H2O (R11059, EC 1.14.19.44). Catalysed by acyl-CoA (8-3)-desaturase (Delta-5 desaturase): FADS1.
Malonate => Malonyl-CoA. ATP + Malonate + CoA <=> AMP + Diphosphate + Malonyl-CoA (R12300, EC 6.2.1.76, 6.2.1.-). Catalysed by malonyl-CoA/methylmalonyl-CoA synthetase: ACSF3 (138373784).

## Other genes on the map
ELOVL5 (138395385): elongation of very long chain fatty acids protein 5 [K10244; EC 2.3.1.199]
ELOVL4 (138395777): elongation of very long chain fatty acids protein 4 [K10249; EC 2.3.1.199]
ELOVL7 (138398268): elongation of very long chain fatty acids protein 7 [K10250; EC 2.3.1.199]
HSD17B8 (138395269): 17beta-estradiol 17-dehydrogenase / 3alpha(17beta)-hydroxysteroid dehydrogenase (NAD+) / 3-oxoacyl-[acyl-carrier protein] reductase alpha subunit [K13370; EC 1.1.1.62, 1.1.1.239]

## Modules complete in this genome
beta-Oxidation, acyl-CoA synthesis (M00086)
Fatty acid elongation in endoplasmic reticulum (M00415)
Fatty acid biosynthesis, initiation (M00082)
Fatty acid biosynthesis, elongation (M00083)
Fatty acid elongation in mitochondria (M00085)
beta-Oxidation (M00087)
beta-Oxidation, peroxisome, VLCFA (M00861)
